import in Arabidopsis thaliana
Subsystem of Arnold2014_M_Cntl (HAHerrmann/FluxSamplingCol0Fum2), a genome-scale metabolic model of Arabidopsis thaliana. It holds 8 reactions.

1. Import Pi
   3 H2O, water [cytosol] + 3 ATP [cytosol] -> 3 ADP [cytosol] + 3 Orthophosphate [cytosol] + 2 H+, proton [chloroplast] + Orthophosphate [chloroplast]

2. Import NO3
   2 H2O, water + 2 ATP -> 2 ADP + 2 H+, proton + 2 Orthophosphate + Nitrate  (cytosol)

3. Import SO4
   3 H2O, water + 3 ATP -> 3 ADP + 3 H+, proton + 3 Orthophosphate + Sulfate  (cytosol)

Boundary reactions, chloroplast, leaves the system: Photon.

Boundary reactions, cytosol, leaves the system: CO2, carbon dioxide; H2O, water; Ammonia; Hydrogen sulfide.